Cardiolipin Biosynthesis CL(a-15:0/a-21:0/a-21:0/i-22:0) (SMP0423843)

Organism: Mus musculus
Category: Metabolite Pathway / Metabolic

Summary:
Cardiolipin (CL) is an important component of the inner mitochondrial membrane where it constitutes about 20% of the total lipid composition. It is essential for the optimal function of numerous enzymes that are involved in mitochondrial energy metabolism (Wikipedia). Cardiolipin biosynthesis occurs mainly in the mitochondria, but there also exists an alternative synthesis route for CDP-diacylglycerol that takes place in the endoplasmic reticulum. This second route may supplement this pathway. All membrane-localized enzymes are coloured dark green in the image. First, dihydroxyacetone phosphate (or glycerone phosphate) from glycolysis is used by the cytosolic enzyme glycerol-3-phosphate dehydrogenase [NAD(+)] to synthesize sn-glycerol 3-phosphate. Second, the mitochondrial outer membrane enzyme glycerol-3-phosphate acyltransferase esterifies an acyl-group to the sn-1 position of sn-glycerol 3-phosphate to form 1-acyl-sn-glycerol 3-phosphate (lysophosphatidic acid or LPA). Third, the enzyme 1-acyl-sn-glycerol-3-phosphate acyltransferase converts LPA into phosphatidic acid (PA or 1,2-diacyl-sn-glycerol 3-phosphate) by esterifying an acyl-group to the sn-2 position of the glycerol backbone. PA is then transferred to the inner mitochondrial membrane to continue cardiolipin synthesis. Fourth, magnesium-dependent phosphatidate cytidylyltransferase catalyzes the conversion of PA into CDP-diacylglycerol. Fifth, CDP-diacylglycerol--glycerol-3-phosphate 3-phosphatidyltransferase synthesizes phosphatidylglycerophosphate (PGP). Sixth, phosphatidylglycerophosphatase and protein-tyrosine phosphatase dephosphorylates PGP to form phosphatidylglycerol (PG). Last, cardiolipin synthase catalyzes the synthesis of cardiolipin by transferring a phosphatidyl group from a second CDP-diacylglycerol to PG. It requires a divalent metal cation cofactor.

References:
PMID 3027100, PMID 3755721, PMID 3015943, PMID 1721057, PMID 16682971, PMID 16141072